One subsystem of model_delbrueckii (saranicolesousa/S4WC), a genome-scale metabolic model of an organism or community that the file does not name: 17 reactions and 15 genes.
The model file names no subsystems; reactions are grouped by the subsystem or pathway that their identifiers have in BiGG, VMH, KEGG or MetaCyc, so a group may be only a fragment of its pathway.

reaction | equation | compartment | EC | gene rule | PMID
episterol,ferrocytochrome b5:oxygen oxidoreductase 5,6-dehydrogenating (1.14.19.20) | 9xi-episterol + 2 ferrocytochrome b5 + 2 H+ + dioxygen => 5,7,24(28)-ergostatrienol + 2 ferricytochrome b5 + 2 water | cytosol | 1.14.19.20 | CCE90956 | -
ergosta-5,7,24(28)-trien-3beta-ol,NADPH:oxygen oxidoreductase (22,23-dehydrogenating) (1.14.19.41) | 5,7,24(28)-ergostatrienol + H+ + NADPH(4-) + dioxygen <=> ergosta-5,7,22,24(28)-tetraen-3beta-ol + 2 water + NADP(3-) | cytosol | 1.14.19.41 | CCE90780 | -
S-Adenosyl-L-methionine:zymosterol C-methyltransferase (2.1.1.41) | S-adenosyl-L-methionine zwitterion + zymosterol => S-adenosyl-L-homocysteine zwitterion + fecosterol + 2 H+ | cytosol | 2.1.1.41 | CCE89725 | -
sterol O-acyltransferase (2.3.1.26) | acyl-CoA + 9xi-episterol + 2 H+ => coenzyme A(4-) + episterol ester | endoplasmic reticulum | 2.3.1.26 | CCE90064 | -
sterol O-acyltransferase (2.3.1.26) | acyl-CoA + fecosterol + 2 H+ => coenzyme A(4-) + fecosterol ester | endoplasmic reticulum | 2.3.1.26 | CCE90064 | -
Acyl-CoA:cholesterol O-acyltransferase (2.3.1.26) | acyl-CoA + cholesterol + 2 H+ <=> coenzyme A(4-) + cholesterol ester | cytosol | 2.3.1.26 | CCE90064 | -
sterol O-acyltransferase (2.3.1.26) | acyl-CoA + zymosterol + 2 H+ => coenzyme A(4-) + zymosterol ester | endoplasmic reticulum | 2.3.1.26 | CCE90064 | -
cholesterol ester acylhydrolase (3.1.1.13) | cholesterol ester + water => fatty acid + cholesterol | lipid particle | 3.1.1.13 | CCE90361 | -
sterol-4alpha-carboxylate 3-dehydrogenase (1.1.1.170) | 4beta-methylzymosterol-4alpha-carboxylate + NADP(3-) => 3-dehydro-4alpha-methylzymosterol + carbon dioxide + NADPH(4-) | endoplasmic reticulum | 1.1.1.170 | CCE93030 | -
4alpha-methylzymosterol:NADP+ 3-oxidoreductase (1.1.1.270) | 3-dehydro-4alpha-methylzymosterol + H+ + NADPH(4-) => 4alpha-methylzymosterol + NADP(3-) | endoplasmic reticulum | 1.1.1.270 | CCE91592 or CCE92825 or CCE94308 | -
squalene.NADPH-hemoprotein:oxygen oxidoreductase (2.3-epoxidizing) (1.14.14.17) | H+ + NADPH(4-) + dioxygen + squalene => (S)-2,3-epoxysqualene + water + NADP(3-) | endoplasmic reticulum | 1.14.14.17 | CCE92687 | -
(S)-2.3-Epoxysqualene mutase (cyclizing. lanosterol-forming) (5.4.99.7) | (S)-2,3-epoxysqualene => lanosterol | endoplasmic reticulum | 5.4.99.7 | CCE92519 | -
sterol O-acyltransferase (2.3.1.26) | acyl-CoA + lanosterol + 2 H+ => coenzyme A(4-) + lanosteryl ester | endoplasmic reticulum | 2.3.1.26 | CCE90064 | -
4.4-dimethyl-5a-cholesta-8.24-dien-3b-ol:NADP+ D14-oxidoreductase (1.3.1.70) | 4,4-dimethyl-5alpha-cholesta-8,14,24-trien-3beta-ol + H+ + NADPH(4-) => 14-demethyllanosterol + NADP(3-) | endoplasmic reticulum | 1.3.1.70 | CCE92127 | -
methylsterol monooxygenase (1.14.18.9) | 14-demethyllanosterol [endoplasmic reticulum] + 2 ferrocytochrome b5 [cytosol] + 2 H+ [endoplasmic reticulum] + dioxygen [endoplasmic reticulum] => 4alpha-hydroxymethyl-4beta-methyl-5alpha-cholesta-8,24-dien-3beta-ol [endoplasmic reticulum] + 2 ferricytochrome b5 [cytosol] + water [endoplasmic reticulum] | several | 1.14.18.9 | CCE92411 or CCE92384 | -
ergosterol:NADP+ Delta24(24(1))-oxidoreductase (1.3.1.71) | ergosta-5,7,22,24(28)-tetraen-3beta-ol + H+ + NADPH(4-) => ergosterol + NADP(3-) | endoplasmic reticulum | 1.3.1.71 | CCE91694 | -
sterol O-acyltransferase (2.3.1.26) | acyl-CoA + ergosterol + 2 H+ => coenzyme A(4-) + ergosteryl ester | endoplasmic reticulum | 2.3.1.26 | CCE90064 | -

Genes: CCE93030, CCE91592, CCE92825, CCE94308, CCE92687, CCE92411, CCE92384, CCE90956, CCE90780, CCE92127, CCE91694, CCE89725, CCE90064, CCE90361, CCE92519

Subsystem: Steroid biosynthesis